Cardiolipin Biosynthesis CL(22:5(7Z,10Z,13Z,16Z,19Z)/14:0/16:0/20:5(5Z,8Z,11Z,14Z,17Z)) (SMP0229764)

Organism: Homo sapiens
Category: Metabolite Pathway / Metabolic

Description:
Cardiolipin (CL) is an important component of the inner mitochondrial membrane where it constitutes about 20% of the total lipid composition. It is essential for the optimal function of numerous enzymes that are involved in mitochondrial energy metabolism (Wikipedia). Cardiolipin biosynthesis occurs mainly in the mitochondria, but there also exists an alternative synthesis route for CDP-diacylglycerol that takes place in the endoplasmic reticulum. This second route may supplement this pathway. All membrane-localized enzymes are coloured dark green in the image. First, dihydroxyacetone phosphate (or glycerone phosphate) from glycolysis is used by the cytosolic enzyme glycerol-3-phosphate dehydrogenase [NAD(+)] to synthesize sn-glycerol 3-phosphate. Second, the mitochondrial outer membrane enzyme glycerol-3-phosphate acyltransferase esterifies an acyl-group to the sn-1 position of sn-glycerol 3-phosphate to form 1-acyl-sn-glycerol 3-phosphate (lysophosphatidic acid or LPA). Third, the enzyme 1-acyl-sn-glycerol-3-phosphate acyltransferase converts LPA into phosphatidic acid (PA or 1,2-diacyl-sn-glycerol 3-phosphate) by esterifying an acyl-group to the sn-2 position of the glycerol backbone. PA is then transferred to the inner mitochondrial membrane to continue cardiolipin synthesis. Fourth, magnesium-dependent phosphatidate cytidylyltransferase catalyzes the conversion of PA into CDP-diacylglycerol. Fifth, CDP-diacylglycerol--glycerol-3-phosphate 3-phosphatidyltransferase synthesizes phosphatidylglycerophosphate (PGP). Sixth, phosphatidylglycerophosphatase and protein-tyrosine phosphatase dephosphorylates PGP to form phosphatidylglycerol (PG). Last, cardiolipin synthase catalyzes the synthesis of cardiolipin by transferring a phosphatidyl group from a second CDP-diacylglycerol to PG. It requires a divalent metal cation cofactor.

Reactions among these elements:
1. Dihydroxyacetone phosphate + NADH => Glycerol 3-phosphate + NAD; catalyst: Glycerol-3-phosphate dehydrogenase [NAD(+)], cytoplasmic (GPD1)
2. Clupanodonoyl-CoA + Glycerol 3-phosphate => Coenzyme A + LysoPA(22:5(7Z,10Z,13Z,16Z,19Z)/0:0); catalyst: Glycerol-3-phosphate acyltransferase (GPAM)

Proteins:
Glycerol-3-phosphate dehydrogenase [NAD(+)], cytoplasmic (GPD1, P21695); 1-Acyl-sn-glycerol-3-phosphate acyltransferase epsilon (AGPAT5, Q9NUQ2); Phosphatidate cytidylyltransferase 2 (CDS2, O95674); CDP-diacylglycerol--glycerol-3-phosphate 3-phosphatidyltransferase, mitochondrial (PGS1, Q32NB8); Phosphatidylglycerophosphatase and protein-tyrosine phosphatase 1 (PTPMT1, Q8WUK0); Cardiolipin synthase (CRLS1, Q9UJA2); Glycerol-3-phosphate acyltransferase

Genes in the diagram:
GPAM

Metabolites:
CDP-DG(16:0/20:5(5Z,8Z,11Z,14Z,17Z)); Clupanodonoyl-CoA; Coenzyme A; Cytidine monophosphate; Cytidine triphosphate; Dihydroxyacetone phosphate; Glycerol 3-phosphate; Hydrogen Ion; LysoPA(22:5(7Z,10Z,13Z,16Z,19Z)/0:0); NAD; NADH; PA(22:5(7Z,10Z,13Z,16Z,19Z)/14:0); PG(16:0/16:0); Phosphate; Pyrophosphate; Tetradecanoyl-CoA ; Water

References:
PMID 16678169, PMID 21173190, PMID 22409430, PMID 16460752, PMID 24549054, PMID 7772607, PMID 14702039, PMID 17974005